Pathway: Degradation of aromatic compounds - Chlamydia muridarum Nigg3 clone G0.1.1
KEGG pathway cmm01220
Organism: Chlamydia muridarum Nigg3 clone G0.1.1 (Prokaryotes > Bacteria > Chlamydiota > Chlamydia)
Derived from the reference map by orthology, which does not show that the pathway is active here.
Only part of this genome's gene assignments is listed here.
Class: Pathway map

[Reactions]
* Phenol => 4-Hydroxybenzoate. 4-Hydroxybenzoate <=> Phenol + CO2 (R01238, EC 4.1.1.61). Catalysed by flavin prenyltransferase: NC80_02465.
